SRR9205539.asm1 (Gibbons-Lab/2021_microbiome_course_data): TCA cycle
Organism: an organism or community that the file does not name
3 reactions and 5 genes.
The model file names no subsystems; reactions are grouped by the subsystem or pathway that their identifiers have in BiGG, VMH, KEGG or MetaCyc, so a group may be only a fragment of its pathway.

1. 2-oxoglutarate synthase (rev), EC 1.2.7.3
   2-Oxoglutarate + CoA + Oxidized ferredoxin -> H+ + CO2 + Reduced ferredoxin + Succinyl-CoA  (cytosol)
   Genes: k141_35_156 and k141_35_157

2. Pyruvate carboxylase, EC 6.4.1.1
   ATP + Bicarbonate + Pyruvate -> ADP + H+ + Oxaloacetate + Phosphate  (cytosol)
   Genes: k141_57_46

3. Pyruvate dehydrogenase (dihydrolipoamide dehydrogenase) reversible, EC 1.8.1.4
   Dihydrolipoamide + NAD+ -> H+ + Lipoamide + NADH  (cytosol)
   Genes: k141_12_1 or k141_69_171

Genes: k141_35_156, k141_35_157, k141_57_46, k141_12_1, k141_69_171